blankName (SysBioChalmers/Yarrowia_Multifactor): Valine, leucine and isoleucine degradation
Organism: Yarrowia lipolytica CLIB122
6 reactions and 6 genes.

1. 4-methyl-2-oxopentanoate dehydrogenase
   NAD [mitochondrion] + CoA [mitochondrion] + 4-methyl-2-oxopentanoate [mitochondrion] + 0.826397 prot_standard [cytoplasm] => 3-methylbutanoyl-CoA [mitochondrion] + NADH [mitochondrion] + CO2 [mitochondrion]

2. 3-methylbutanoyl-CoA dehydrogenase;
   3-methylbutanoyl-CoA [mitochondrion] + FAD [mitochondrion] + 0.393288 prot_Q6C2U7 [cytoplasm] + 0.451557 prot_Q6C806 [cytoplasm] + 0.483988 prot_Q6C8C6 [cytoplasm] + 0.474633 prot_Q6C9S7 [cytoplasm] => 3-methylcrotonyl-CoA [mitochondrion] + FADH2 [mitochondrion]
   Genes: YALI0D08690g and YALI0F05038g and YALI0D20768g and YALI0D23815g

3. 3-methylcrotonyl-CoA carboxylase
   3-methylcrotonyl-CoA + bicarbonate + ATP => 3-methylglutaconyl-CoA + ADP + phosphate  (mitochondrion)
   Genes: YALI0D12573g

4. 3-methylglutaconyl-CoA dehydratase
   3-methylglutaconyl-CoA [mitochondrion] + H2O [mitochondrion] + 1.29724 prot_Q6CEM0 [cytoplasm] => 3-hydroxy-3-methylglutaryl-CoA [mitochondrion]
   Genes: YALI0B14619g

5. 3-methyl-2-oxopentanoate dehydrogenase
   NAD [mitochondrion] + 3-methyl-2-oxobutanoate [mitochondrion] + CoA [mitochondrion] + 0.223362 prot_Q6C2U7 [cytoplasm] + 0.256455 prot_Q6C806 [cytoplasm] + 0.274874 prot_Q6C8C6 [cytoplasm] + 0.269561 prot_Q6C9S7 [cytoplasm] => 2-methylpropanoyl-CoA [mitochondrion] + NADH [mitochondrion] + CO2 [mitochondrion]
   Genes: YALI0D08690g and YALI0F05038g and YALI0D20768g and YALI0D23815g

6. (S)3-methyl-2-oxopentanoate dehydrogenase
   NAD [mitochondrion] + (S)-3-methyl-2-oxopentanoate [mitochondrion] + CoA [mitochondrion] + 0.232919 prot_Q6C2U7 [cytoplasm] + 0.267428 prot_Q6C806 [cytoplasm] + 0.286635 prot_Q6C8C6 [cytoplasm] + 0.281095 prot_Q6C9S7 [cytoplasm] => (S)-2-methylbutanoyl-CoA [mitochondrion] + NADH [mitochondrion] + CO2 [mitochondrion]
   Genes: YALI0D08690g and YALI0F05038g and YALI0D20768g and YALI0D23815g